One subsystem of GCF_009876375.1 (pascalaldo/bigg_models_data), a genome-scale metabolic model of an organism or community that the file does not name: 3 reactions and 2 genes.
The model file names no subsystems; reactions are grouped by the subsystem or pathway that their identifiers have in BiGG, VMH, KEGG or MetaCyc, so a group may be only a fragment of its pathway.

- DAMP + DATP <-> 2 DADP in the cytosol. Adenylate kinase (d form), encoded by CLOINNGCF_009876375_17440.
- ADPglucose + H2O -> AMP + D-Glucose 1-phosphate + 2 H+ in the cytosol. ADPglucose diphosphatase (EC 3.6.1.13, 3.6.1.21, 3.6.1.9), no gene assigned.
- ATP + DIDP; 2'-deoxyinosine-5'-diphosphate(3-) <-> ADP + DITP(4-) in the cytosol. Nucleoside-diphosphate kinase (ATP dIDP) (EC 2.7.4.6), encoded by CLOINNGCF_009876375_01860.

Subsystem: Nucleotides